Glycerophospholipid metabolism in Helicobacter pylori 26695
Subsystem of Helicobacter_pylori_26695_SEED_model (dengxiao01/model_contorl), a genome-scale metabolic model of Helicobacter pylori 26695. It holds 8 reactions and 5 genes.
The model file names no subsystems; reactions are grouped by the subsystem or pathway that their identifiers have in BiGG, VMH, KEGG or MetaCyc, so a group may be only a fragment of its pathway.

1. mnxr188649c3, EC 2.7.8.5
   CMP + Phosphatidylglycerophosphate (didodecanoyl, n-C12:0) ⇌ CDP-1,2-didodecanoylglycerol + sn-glycerol 3-phosphate  (cytoplasm)
   Genes: peg.1003

2. mnxr190772c3, EC 3.6.1.26
   CDP-1,2-didodecanoylglycerol + H2O → CMP + H(+) + 1,2-didodecanoyl-sn-glycerol 3-phosphate  (cytoplasm)
   Genes: peg.862

3. mnxr190876c3, EC 2.7.7.41
   CTP + 1,2-didodecanoyl-sn-glycerol 3-phosphate ⇌ diphosphate + CDP-1,2-didodecanoylglycerol  (cytoplasm)
   Genes: peg.211

4. mnxr97091c3, EC 2.7.1.107
   ATP + 1,2-Diacyl-sn-glycerol (didodecanoyl, n-C12:0) ⇌ ADP + 1,2-didodecanoyl-sn-glycerol 3-phosphate  (cytoplasm)
   Genes: peg.692

5. mnxr99876c3, EC 1.1.1.8, 1.1.1.94, 1.1.5.3
   NADH + H(+) + dihydroxyacetone phosphate ⇌ sn-glycerol 3-phosphate + NAD(+)  (cytoplasm)
   Genes: peg.950

6. mnxr97093c3, EC 2.7.1.107
   ATP + 1,2-Diacyl-sn-glycerol (ditetradec-7-enoyl, n-C14:1) ⇌ ADP + 1,2-ditetradec-7-enoyl-sn-glycerol 3-phosphate  (cytoplasm)
   Genes: peg.692

7. mnxr97097c3, EC 2.7.1.107
   1,2-Diacyl-sn-glycerol (dihexadec-9-enoyl, n-C16:1) + ATP ⇌ ADP + 1,2-dihexadec-9-enoyl-sn-glycerol 3-phosphate  (cytoplasm)
   Genes: peg.692

8. mnxr97100c3, EC 2.7.1.107
   1,2-Diacyl-sn-glycerol (dioctadec-11-enoyl, n-C18:1) + ATP ⇌ ADP + 1,2-dioctadec-11-enoyl-sn-glycerol 3-phosphate  (cytoplasm)
   Genes: peg.692

Genes: peg.1003, peg.862, peg.211, peg.692, peg.950